Biosynthesis of amino acids in Yarrowia lipolytica (part 1 of 2)
Subsystem of iYali_411 (rhto-GEM), a genome-scale metabolic model of Yarrowia lipolytica. It holds 138 reactions and 96 genes.

- D-erythrose 4-phosphate + H2O + phosphoenolpyruvate => 7-phospho-2-dehydro-3-deoxy-D-arabino-heptonic acid + phosphate in the mitochondrion. 2-deoxy-D-arabino-heptulosonate 7-phosphate synthetase (EC 2.5.1.54), encoded by YALI0B20020g or YALI0C06952g. KEGG R01826.
- H2O + oxaloacetate + propionyl-CoA => 2-methylcitrate + CoA + H+ in the mitochondrion. 2-methylcitrate synthase (EC 2.3.3.1), encoded by YALI0E00638g or YALI0E02684g. PMID 16332871. KEGG R00931.
- (2S)-2-isopropyl-3-oxosuccinate + H+ => 4-methyl-2-oxopentanoate + CO2 in the mitochondrion. 2-oxo-4-methyl-3-carboxypentanoate decarboxylation (EC 2.6.1.42), encoded by YALI0D01265g. KEGG R01652. Reaction included due to orthology and bidirectional BLAST with S. cerevisiae gene, added by getModelFromHomology
- 2-oxoglutarate + L-leucine <=> 4-methyl-2-oxopentanoate + L-glutamate in the mitochondrion. leucine transaminase (EC 2.6.1.42), encoded by YALI0D01265g. PMID 8798704. KEGG R01090. Reaction included due to orthology and bidirectional BLAST with S. cerevisiae gene, added by getModelFromHomology
- 2-acetamido-5-oxopentanoate + L-glutamate => 2-oxoglutarate + N(2)-acetyl-L-ornithine in the mitochondrion. acteylornithine transaminase (EC 2.6.1.11), encoded by YALI0D22847g. KEGG R02283. Reaction included due to orthology and bidirectional BLAST with S. cerevisiae gene, added by getModelFromHomology
- 2-oxoglutarate + L-isoleucine <=> (S)-3-methyl-2-oxopentanoate + L-glutamate in the mitochondrion. isoleucine transaminase (EC 2.6.1.42), encoded by YALI0D01265g. PMID 8798704. KEGG R02199. Reaction included due to orthology and bidirectional BLAST with S. cerevisiae gene, added by getModelFromHomology
- L-glutamate + oxaloacetate => 2-oxoglutarate + L-aspartate in the mitochondrion. aspartate transaminase (EC 2.6.1.1), encoded by YALI0B02178g or YALI0F29337g. PMID 1482685. KEGG R00355. Reaction included due to orthology with S. cerevisiae gene
- 2-oxoglutarate + L-alanine <=> L-glutamate + pyruvate in the mitochondrion. L-alanine transaminase (EC 2.6.1.2), encoded by YALI0D06325g. KEGG R00258. Reaction included due to orthology and bidirectional BLAST with S. cerevisiae gene, added by getModelFromHomology
- acetyl-CoA + L-glutamate => CoA + H+ + N-acetyl-L-glutamate in the mitochondrion. N-acteylglutamate synthase (EC 2.3.1.1, 2.3.1.35), encoded by YALI0E13057g. KEGG R00259. Reaction included due to bidirectional BLAST with S. cerevisiae gene, added by getModelFromHomology
- ATP + N-acetyl-L-glutamate => ADP + N-acetyl-L-gamma-glutamyl phosphate in the mitochondrion. acetylglutamate kinase (EC 1.2.1.38, 2.7.2.8), encoded by YALI0B17666g. KEGG R02649. Reaction included due to orthology and bidirectional BLAST with S. cerevisiae gene, added by getModelFromHomology
- H+ + N-acetyl-L-gamma-glutamyl phosphate + NADPH => 2-acetamido-5-oxopentanoate + NADP(+) + phosphate in the mitochondrion. N-acetyl-g-glutamyl-phosphate reductase (EC 1.2.1.38, 2.7.2.8), encoded by YALI0B17666g. KEGG R03443. Reaction included due to orthology and bidirectional BLAST with S. cerevisiae gene, added by getModelFromHomology
- isocitrate + NADP(+) => 2-oxoglutarate + CO2 + NADPH in the mitochondrion. isocitrate dehydrogenase (EC 1.1.1.42), encoded by YALI0F04095g. PMID 1989987, 8099357. KEGG R00267. Reaction included due to bidirectional BLAST with S. cerevisiae gene, added by getModelFromHomology
- 2-oxoglutarate + erythro-4-hydroxy-L-glutamic acid => L-glutamate + 4-hydroxy-2-oxoglutarate in the mitochondrion. L-erythro-4-hydroxyglutamate:2-oxoglutarate aminotransferase (EC 2.6.1.1), encoded by YALI0B02178g or YALI0F29337g. Reaction included due to orthology with S. cerevisiae gene
- L-glutamate + N(2)-acetyl-L-ornithine => N-acetyl-L-glutamate + ornithine in the mitochondrion. ornithine transacetylase (EC 2.3.1.1, 2.3.1.35), encoded by YALI0E13057g. Reaction included due to bidirectional BLAST with S. cerevisiae gene, added by getModelFromHomology
- 2-oxoglutarate + L-valine <=> 3-methyl-2-oxobutanoate + L-glutamate in the mitochondrion. valine transaminase, mitochondiral (EC 2.6.1.42), encoded by YALI0D01265g. PMID 9748245. KEGG R01214. Reaction included due to orthology and bidirectional BLAST with S. cerevisiae gene, added by getModelFromHomology
- 3-methyl-2-oxobutanoate + acetyl-CoA + H2O => CoA + H+ + 2-isopropylmalate in the mitochondrion. 2-isopropylmalate synthase (EC 2.3.3.13), encoded by YALI0B07447g. PMID 6090272. KEGG R01213. Reaction included due to bidirectional BLAST with S. cerevisiae gene, added by getModelFromHomology
- 2-oxoglutarate + acetyl-CoA + H2O => CoA + H+ + homocitrate in the mitochondrion. homocitrate synthase (EC 2.3.3.14), encoded by YALI0F31075g. Reaction included due to orthology and bidirectional BLAST with S. cerevisiae gene, added by getModelFromHomology
- homocitrate <=> but-1-ene-1,2,4-tricarboxylic acid + H2O in the mitochondrion. 2-methylcitrate dehydratase (EC 4.2.1.36), encoded by YALI0E02728g. PMID 5908136. KEGG R03444. Reaction included due to orthology and bidirectional BLAST with S. cerevisiae gene, added by getModelFromHomology
- but-1-ene-1,2,4-tricarboxylic acid + H2O <=> homoisocitrate in the mitochondrion. homoacontinate hydratase (EC 4.2.1.36), encoded by YALI0E02728g. PMID 2507177. KEGG R04371. Reaction included due to orthology and bidirectional BLAST with S. cerevisiae gene, added by getModelFromHomology
- homoisocitrate + NAD => 2-oxoadipic acid + CO2 + H+ + NADH in the mitochondrion. homoisocitrate dehydrogenase (EC 1.1.1.87), encoded by YALI0D10593g. PMID 10714900. Reaction included due to orthology and bidirectional BLAST with S. cerevisiae gene, added by getModelFromHomology
- 2-oxobutanoate + H+ + pyruvate => (S)-2-acetyl-2-hydroxybutanoate + CO2 in the mitochondrion. 2-aceto-2-hydroxybutanoate synthase (EC 2.2.1.6), encoded by YALI0C00253g or (YALI0C09636g and YALI0C00253g). PMID 8972574. KEGG R08648. Reaction included due to orthology and bidirectional BLAST with S. cerevisiae gene, added by getModelFromHomology, manual curated grRules
- (S)-2-acetyl-2-hydroxybutanoate + H+ + NADPH => (2R,3R)-2,3-dihydroxy-3-methylpentanoate + NADP(+) in the mitochondrion. ketol-acid reductoisomerase (2-aceto-2-hydroxybutanoate) (EC 1.1.1.86), encoded by YALI0D03135g. PMID 3027658. Reaction included due to orthology and bidirectional BLAST with S. cerevisiae gene, added by getModelFromHomology
- (2R,3R)-2,3-dihydroxy-3-methylpentanoate => (S)-3-methyl-2-oxopentanoate + H2O in the mitochondrion. dihydroxy-acid dehydratase (2,3-dihydroxy-3-methylpentanoate) (EC 4.2.1.9), encoded by YALI0C23408g. PMID 14576278. KEGG R05070. Reaction included due to orthology and bidirectional BLAST with S. cerevisiae gene, added by getModelFromHomology
- H+ + 2 pyruvate => 2-acetyllactic acid + CO2 in the mitochondrion. acetolactate synthase (EC 2.2.1.6), encoded by YALI0C00253g or (YALI0C09636g and YALI0C00253g). PMID 8972574. KEGG R00006. Reaction included due to orthology and bidirectional BLAST with S. cerevisiae gene, added by getModelFromHomology, manual curated grRules
- 2-acetyllactic acid + H+ + NADPH => (R)-2,3-dihydroxy-3-methylbutanoate + NADP(+) in the mitochondrion. acetohydroxy acid isomeroreductase (EC 1.1.1.86), encoded by YALI0D03135g. PMID 8972574. Reaction included due to orthology and bidirectional BLAST with S. cerevisiae gene, added by getModelFromHomology
- (R)-2,3-dihydroxy-3-methylbutanoate => 3-methyl-2-oxobutanoate + H2O in the mitochondrion. dihydroxy-acid dehydratase (2,3-dihydroxy-3-methylbutanoate) (EC 4.2.1.9), encoded by YALI0C23408g. PMID 14576278. KEGG R04441. Reaction included due to orthology and bidirectional BLAST with S. cerevisiae gene, added by getModelFromHomology
- (2R,3S)-3-isopropylmalate <=> 2-isopropylmaleic acid + H2O in the cytoplasm. 3-isopropylmalate dehydratase (EC 4.2.1.33), encoded by YALI0B01364g. PMID 3071717. KEGG R04001. Reaction included due to orthology and bidirectional BLAST with S. cerevisiae gene, added by getModelFromHomology
- 2-isopropylmaleic acid + H2O <=> 2-isopropylmalate in the cytoplasm. 2-isopropylmalate hydratase (EC 4.2.1.33), encoded by YALI0B01364g. PMID 3071717. KEGG R03968. Reaction included due to orthology and bidirectional BLAST with S. cerevisiae gene, added by getModelFromHomology
- (2R,3S)-3-isopropylmalate + NAD => (2S)-2-isopropyl-3-oxosuccinate + H+ + NADH in the cytoplasm. 3-isopropylmalate dehydrogenase (EC 1.1.1.85), encoded by YALI0C00407g. PMID 6297759. KEGG R04426. Identified by MENECO to produce biomass components
- (2S)-2-isopropyl-3-oxosuccinate + H+ => 4-methyl-2-oxopentanoate + CO2 in the cytoplasm. 2-oxo-4-methyl-3-carboxypentanoate decarboxylation (EC 2.6.1.42), encoded by YALI0D01265g. KEGG R01652. Reaction included due to orthology and bidirectional BLAST with S. cerevisiae gene, added by getModelFromHomology
- 2-oxoglutarate + L-leucine <=> 4-methyl-2-oxopentanoate + L-glutamate in the cytoplasm. leucine transaminase (EC 2.6.1.42), encoded by YALI0D01265g. PMID 9748245. KEGG R01090. Reaction included due to orthology and bidirectional BLAST with S. cerevisiae gene, added by getModelFromHomology
- 2-oxoadipic acid + L-glutamate <=> 2-oxoglutarate + L-2-aminoadipate in the cytoplasm. 2-aminoadipate transaminase (EC 2.6.1.39, 2.6.1.57, 2.6.1.7), encoded by YALI0E08360g or YALI0E20977g or YALI0E28787g. PMID 10714900, 19342587. KEGG R01939. Reaction included due to orthology and bidirectional BLAST with S. cerevisiae gene, added by getModelFromHomology
- 2-oxoglutarate + L-aspartate <=> L-glutamate + oxaloacetate in the cytoplasm. aspartate transaminase (EC 2.6.1.1), encoded by YALI0B02178g or YALI0F29337g. PMID 1859361. KEGG R00355. Reaction included due to bidirectional BLAST with S. cerevisiae gene, added by getModelFromHomology
- ATP + L-glutamate => ADP + L-gamma-glutamyl phosphate in the cytoplasm. glutamate 5-kinase (EC 2.7.2.11), encoded by YALI0A19206g. KEGG R00239. Reaction included due to orthology and bidirectional BLAST with S. cerevisiae gene, added by getModelFromHomology
- H+ + L-gamma-glutamyl phosphate + NADPH => L-glutamic 5-semialdehyde + NADP(+) + phosphate in the cytoplasm. glutamate-5-semialdehyde dehydrogenase (EC 1.2.1.41), encoded by YALI0E30481g. KEGG R03313. Reaction included due to orthology and bidirectional BLAST with S. cerevisiae gene, added by getModelFromHomology
- isocitrate + NADP(+) => 2-oxoglutarate + CO2 + NADPH in the cytoplasm. isocitrate dehydrogenase (NADP) (EC 1.1.1.42), encoded by YALI0F04095g. PMID 9175438. Reaction included due to orthology and bidirectional BLAST with S. cerevisiae gene, added by getModelFromHomology
- 2-oxoglutarate + H+ + L-glutamine + NADH => 2 L-glutamate + NAD in the cytoplasm. glutamate synthase (NADH2) (EC 1.4.1.14), encoded by YALI0B19998g. PMID 9657994. KEGG R00093. Reaction included due to orthology and bidirectional BLAST with S. cerevisiae gene, added by getModelFromHomology
- ammonium + ATP + L-glutamate => ADP + H+ + L-glutamine + phosphate in the cytoplasm. glutamine synthetase (EC 6.3.1.2), encoded by YALI0F00506g. PMID 9611819. Reaction included due to bidirectional BLAST with S. cerevisiae gene, added by getModelFromHomology
- chorismate + L-glutamine => anthranilate + H+ + L-glutamate + pyruvate in the cytoplasm. anthranilate synthase (EC 4.1.3.27), encoded by YALI0E14751g and YALI0D11110g. PMID 8001582. KEGG R00986. Reaction included due to orthology and bidirectional BLAST with S. cerevisiae gene, added by getModelFromHomology
- anthranilate + PRPP => diphosphate + N-(5-phospho-beta-D-ribosyl)anthranilate in the cytoplasm. anthranilate phosphoribosyltransferase (EC 2.4.2.18), encoded by YALI0D27170g. KEGG R01073. Reaction included due to orthology and bidirectional BLAST with S. cerevisiae gene, added by getModelFromHomology
- N-(5-phospho-beta-D-ribosyl)anthranilate => 1-(2-carboxyphenylamino)-1-deoxy-D-ribulose 5-phosphate in the cytoplasm. phosphoribosylanthranilate isomerase (EC 5.3.1.24), encoded by YALI0B07667g. PMID 348687. KEGG R03509. Reaction included due to bidirectional BLAST with S. cerevisiae gene, added by getModelFromHomology
- 1-(2-carboxyphenylamino)-1-deoxy-D-ribulose 5-phosphate + H+ => 1-C-(indol-3-yl)glycerol 3-phosphate + CO2 + H2O in the cytoplasm. indole-3-glycerol-phosphate synthase (EC 4.1.1.48, 4.1.3.27), encoded by YALI0D11110g. PMID 6323449. KEGG R03508. Reaction included due to orthology and bidirectional BLAST with S. cerevisiae gene, added by getModelFromHomology
- 1-C-(indol-3-yl)glycerol 3-phosphate + L-serine => glyceraldehyde 3-phosphate + H2O + L-tryptophan in the cytoplasm. tryptophan synthase (indoleglycerol phosphate) (EC 4.2.1.20), encoded by YALI0F24893g. PMID 6342605. Reaction included due to orthology and bidirectional BLAST with S. cerevisiae gene, added by getModelFromHomology
- D-fructose 1,6-bisphosphate <=> dihydroxyacetone phosphate + glyceraldehyde 3-phosphate in the cytoplasm. fructose-bisphosphate aldolase (EC 4.1.2.13), encoded by YALI0E26004g. PMID 8435847. Reaction included due to orthology and bidirectional BLAST with S. cerevisiae gene, added by getModelFromHomology
- D-fructose 1-phosphate <=> D-glyceraldehyde + dihydroxyacetone phosphate in the cytoplasm. D-fructose 1-phosphate D-glyceraldehyde-3-phosphate-lyase (EC 4.1.2.13), encoded by YALI0E26004g. KEGG R02568. Reaction included due to orthology and bidirectional BLAST with S. cerevisiae gene, added by getModelFromHomology
- sedoheptulose 1,7-bisphosphate <=> D-erythrose 4-phosphate + dihydroxyacetone phosphate in the cytoplasm. sedoheptulose 1,7-bisphosphate D-glyceraldehyde-3-phosphate-lyase (EC 4.1.2.13), encoded by YALI0E26004g. KEGG R01829. Reaction included due to orthology and bidirectional BLAST with S. cerevisiae gene, added by getModelFromHomology
- D-erythrose 4-phosphate + H2O + phosphoenolpyruvate => 7-phospho-2-dehydro-3-deoxy-D-arabino-heptonic acid + phosphate in the cytoplasm. 3-deoxy-D-arabino-heptulosonate 7-phosphate synthetase (EC 2.5.1.54), encoded by YALI0B20020g or YALI0C06952g. PMID 2880280. KEGG R01826. Reaction included due to orthology and bidirectional BLAST with S. cerevisiae gene, added by getModelFromHomology
- 7-phospho-2-dehydro-3-deoxy-D-arabino-heptonic acid => 3-dehydroquinate + phosphate in the cytoplasm. 3-dehydroquinate synthase (EC 1.1.1.25, 2.5.1.19, 2.7.1.71, 4.2.1.10, 4.2.3.4), encoded by YALI0F12639g. PMID 6355828. KEGG R03083. Reaction included due to orthology and bidirectional BLAST with S. cerevisiae gene, added by getModelFromHomology
- 3-dehydroquinate => 3-dehydroshikimate + H2O in the cytoplasm. 3-dehydroquinate dehydratase (EC 1.1.1.25, 2.5.1.19, 2.7.1.71, 4.2.1.10, 4.2.3.4), encoded by YALI0F12639g. KEGG R03084. Reaction included due to orthology and bidirectional BLAST with S. cerevisiae gene, added by getModelFromHomology
- 3-dehydroshikimate + H+ + NADPH => NADP(+) + shikimate in the cytoplasm. shikimate dehydrogenase (EC 1.1.1.25, 2.5.1.19, 2.7.1.71, 4.2.1.10, 4.2.3.4), encoded by YALI0F12639g. PMID 6355828. KEGG R02413. Reaction included due to orthology and bidirectional BLAST with S. cerevisiae gene, added by getModelFromHomology
- ATP + shikimate => 3-phosphoshikimic acid + ADP + H+ in the cytoplasm. shikimate kinase (EC 1.1.1.25, 2.5.1.19, 2.7.1.71, 4.2.1.10, 4.2.3.4), encoded by YALI0F12639g. PMID 6355828. KEGG R02412. Reaction included due to orthology and bidirectional BLAST with S. cerevisiae gene, added by getModelFromHomology
- 3-phosphoshikimic acid + phosphoenolpyruvate => 5-O-(1-carboxyvinyl)-3-phosphoshikimic acid + phosphate in the cytoplasm. 3-phosphoshikimate 1-carboxyvinyltransferase (EC 1.1.1.25, 2.5.1.19, 2.7.1.71, 4.2.1.10, 4.2.3.4), encoded by YALI0F12639g. PMID 6355828. KEGG R03460. Reaction included due to orthology and bidirectional BLAST with S. cerevisiae gene, added by getModelFromHomology
- 5-O-(1-carboxyvinyl)-3-phosphoshikimic acid => chorismate + phosphate in the cytoplasm. chorismate synthase (EC 4.2.3.5), encoded by YALI0D17930g. PMID 8971708. KEGG R01714. Reaction included due to orthology and bidirectional BLAST with S. cerevisiae gene, added by getModelFromHomology
- chorismate => prephenate in the cytoplasm. chorismate mutase (EC 5.4.99.5), encoded by YALI0E17479g. PMID 3027508. KEGG R01715. Reaction included due to orthology and bidirectional BLAST with S. cerevisiae gene, added by getModelFromHomology
- H+ + prephenate => CO2 + H2O + keto-phenylpyruvate in the cytoplasm. prephenate dehydratase (EC 4.2.1.51), encoded by YALI0B17336g. PMID 7502583. KEGG R01373. Reaction included due to orthology with S. cerevisiae gene, added by getModelFromHomology
- 2-oxoglutarate + L-phenylalanine <=> keto-phenylpyruvate + L-glutamate in the cytoplasm. phenylalanine transaminase (EC 2.6.1.39, 2.6.1.57), encoded by YALI0E20977g. PMID 9491082, 9491083. KEGG R00694. Reaction included due to orthology and bidirectional BLAST with S. cerevisiae gene, added by getModelFromHomology
- 3-(imidazol-4-yl)-2-oxopropyl dihydrogen phosphate + L-glutamate => 2-oxoglutarate + L-histidinol phosphate in the cytoplasm. histidinol-phosphate transaminase (EC 2.6.1.9), encoded by YALI0E01254g. KEGG R03243. Reaction included due to orthology and bidirectional BLAST with S. cerevisiae gene, added by getModelFromHomology
- 2-oxoglutarate + L-isoleucine <=> (S)-3-methyl-2-oxopentanoate + L-glutamate in the cytoplasm. isoleucine transaminase (EC 2.6.1.42), encoded by YALI0D01265g. PMID 8798704. KEGG R02199. Reaction included due to orthology and bidirectional BLAST with S. cerevisiae gene, added by getModelFromHomology
- 3-phospho-hydroxypyruvate + L-glutamate => 2-oxoglutarate + 3-phospho-serine in the cytoplasm. phosphoserine transaminase (EC 2.6.1.52), encoded by YALI0F06468g. PMID 8017107. KEGG R04173. Reaction included due to orthology and bidirectional BLAST with S. cerevisiae gene, added by getModelFromHomology
- 2-oxoglutarate + erythro-4-hydroxy-L-glutamic acid => L-glutamate + 4-hydroxy-2-oxoglutarate in the cytoplasm. L-erythro-4-hydroxyglutamate:2-oxoglutarate aminotransferase (EC 2.6.1.1), encoded by YALI0B02178g or YALI0F29337g. Reaction included due to bidirectional BLAST with S. cerevisiae gene, added by getModelFromHomology
- H+ + L-allysine + L-glutamate + NADPH => H2O + L-saccharopine + NADP(+) in the cytoplasm. saccharopine dehydrogenase (NADP, L-glutamate forming) (EC 1.5.1.10), encoded by YALI0D22891g. PMID 3123231. KEGG R02315. Reaction included due to orthology and bidirectional BLAST with S. cerevisiae gene, added by getModelFromHomology
- H2O + L-saccharopine + NAD => 2-oxoglutarate + H+ + L-lysine + NADH in the cytoplasm. saccharopine dehydrogenase (NAD, L-lysine forming) (EC 1.5.1.7), encoded by YALI0B15444g. PMID 3928261. KEGG R00715. Reaction included due to orthology and bidirectional BLAST with S. cerevisiae gene, added by getModelFromHomology
- 2-oxoglutarate + L-tryptophan => indole-3-pyruvate + L-glutamate in the cytoplasm. tryptophan transaminase (EC 2.6.1.39, 2.6.1.57), encoded by YALI0E20977g. PMID 9491082, 9491083. KEGG R00684. Reaction included due to orthology and bidirectional BLAST with S. cerevisiae gene, added by getModelFromHomology
- 3-(4-hydroxyphenyl)pyruvate + L-glutamate <=> 2-oxoglutarate + L-tyrosine in the cytoplasm. tyrosine transaminase (EC 2.6.1.39, 2.6.1.57), encoded by YALI0E20977g. PMID 9491082, 9491083. KEGG R00734. Reaction included due to orthology and bidirectional BLAST with S. cerevisiae gene, added by getModelFromHomology
- 2-oxoglutarate + L-valine <=> 3-methyl-2-oxobutanoate + L-glutamate in the cytoplasm. valine transaminase (EC 2.6.1.42), encoded by YALI0D01265g. PMID 9748245. KEGG R01214. Reaction included due to orthology and bidirectional BLAST with S. cerevisiae gene, added by getModelFromHomology
- 3-methyl-2-oxobutanoate + acetyl-CoA + H2O => 2-isopropylmalate + CoA + H+ in the cytoplasm. 2-isopropylmalate synthase (EC 2.3.3.13), encoded by YALI0B07447g. PMID 6090272. KEGG R01213. Reaction included due to bidirectional BLAST with S. cerevisiae gene, added by getModelFromHomology
- 3-phospho-serine + H2O => L-serine + phosphate in the cytoplasm. phosphoserine phosphatase (L-serine) (EC 3.1.3.3), encoded by YALI0B20438g. PMID 1326413. KEGG R00582. Reaction included due to orthology and bidirectional BLAST with S. cerevisiae gene, added by getModelFromHomology